645463.57 (emmamglass/PATHGENN): Tyrosine metabolism
Organism: Clostridioides difficile R20291
3 reactions and 7 genes.
The model file names no subsystems; reactions are grouped by the subsystem or pathway that their identifiers have in BiGG, VMH, KEGG or MetaCyc, so a group may be only a fragment of its pathway.
Identifiers like cdc:CD196_2753 are KEGG genes, often of other species, which seem to stand in for this genome's matching genes.

- 3,4-Dihydroxymandelaldehyde + NADH + H+ <=> 3,4-Dihydroxyphenylethyleneglycol + NAD in the cytosol. 3,4-Dihydroxyphenylglycolaldehyde Reductase (EC 1.1.1.1), encoded by cdc:CD196_2753 or pfu:PF0075 or cdc:CD196_0353 or pdc:CDIF630_03291 or toc:Toce_0214.
- 3-Fumarylpyruvate + H2O => Pyruvate + H+ + Fumarate in the cytosol. 3-Fumarylpyruvate Fumarylhydrolase (EC 3.7.1.-, 3.7.1.20, 3.7.1.5), encoded by aqt:FN924_17550 or gej:A0V43_04730.
- L-Tyrosine => 4-Coumarate + NH3 in the cytosol. L-Tyrosine Ammonia-Lyase (Trans-P-Hydroxycinnamate-Forming) (EC 4.3.1.23, 4.3.1.25), no gene assigned.